Heavy Metal Tolerance in an organism or community that the file does not name
Subsystem of GCF_001423055 (apachecolab/GEM-Generation-Pipeline), a genome-scale metabolic model of an organism or community that the file does not name. It holds 6 reactions and 3 genes.
The model file names no subsystems; reactions are grouped by the subsystem or pathway that their identifiers have in BiGG, VMH, KEGG or MetaCyc, so a group may be only a fragment of its pathway.

1. Arsenite transporter via proton antiport  periplasm
   Arsenite [cytosol] + H+ [periplasm] → Arsenite [periplasm] + H+ [cytosol]
   Genes: WP_055793574.1

2. Cadmium  Cd2  transport out via proton antiport  cytosolexternal
   Cadmium [cytosol] + H+ [periplasm] → Cadmium [extracellular space] + H+ [cytosol]
   Genes: WP_055786617.1

3. Cadmium  Cd2  transport out via proton antiport  periplasmexternal
   Cadmium [periplasm] + H+ [periplasm] → Cadmium [extracellular space] + H+ [cytosol]
   Genes: WP_055786617.1

4. Copper  Cu2  transport out via proton antiport  periplasm
   Copper [cytosol] + H+ [periplasm] + Potassium [periplasm] → Copper [periplasm] + H+ [cytosol] + Potassium [cytosol]
   Genes: WP_055785411.1

5. Zinc  Zn2  transport out via proton antiport  cytosolexternal
   H+ [periplasm] + Zinc [cytosol] → H+ [cytosol] + Zinc [extracellular space]
   Genes: WP_055786617.1

6. Zinc  Zn2  transport out via proton antiport  periplasmexternal
   H+ [periplasm] + Zinc [periplasm] → H+ [cytosol] + Zinc [extracellular space]
   Genes: WP_055786617.1